AGORA2 Streptococcus infantis ATCC 700779: genome-scale metabolic model of Streptococcus infantis ATCC 700779 (version 2.01)
AGORA2 reconstructs the metabolism of human-associated microbes: drafts from KBase/ModelSEED refined with the DEMETER pipeline (Heinken et al. 2023, PMID 36658342).

The model has 1028 reactions, 929 metabolites and 598 genes. Metabolites by compartment: cytosol 808, extracellular space 121.

Subsystems (reactions, genes):
- Transport, extracellular: 135, 98
- Exchange/demand reaction: 131, 112
- Glycerophospholipid metabolism: 123, 16
- Fatty acid synthesis: 78, 4
- Nucleotide interconversion: 54, 30
- Cell wall biosynthesis: 52, 23
- Folate metabolism: 28, 23
- Pyrimidine synthesis: 23, 15
- Valine, leucine, and isoleucine metabolism: 22, 12
- Glycolysis/gluconeogenesis: 22, 28
- Methionine and cysteine metabolism: 21, 22
- Peptide metabolism: 18, 2
- Starch and sucrose metabolism: 17, 8
- Aminosugar metabolism: 16, 19
- Pyruvate metabolism: 15, 16
- Pyrimidine catabolism: 15, 12
- Pentose phosphate pathway: 15, 13
- Phenylalanine metabolism: 12, 13
- NAD metabolism: 12, 11
- Tryptophan metabolism: 11, 14
- Galactose metabolism: 11, 11
- Purine synthesis: 11, 10
- Glycine, serine, alanine, and threonine metabolism: 11, 12
- Lysine metabolism: 10, 8
- CoA synthesis: 10, 9
- Arginine and proline metabolism: 10, 8
- Purine catabolism: 9, 7
- Alanine and aspartate metabolism: 9, 8
- Propanoate metabolism: 7, 6
- Terpenoid backbone biosynthesis: 7, 1
- Fructose and mannose metabolism: 7, 7
- Vitamin B6 metabolism: 6, 5
- Pentose and glucuronate interconversions: 6, 6
- Vitamin B12 metabolism: 6, 1
- Squalene and cholesterol synthesis: 6, 7
- Glutamate metabolism: 5, 5
- Drug metabolism: 5, 4
- Vitamin B2 metabolism: 5, 5
- Thiamine metabolism: 5, 5
- Tyrosine metabolism: 4, 7
- Nucleotide salvage pathway: 4, 4
- Reactions with no subsystem: 4, 10
- Butanoate metabolism: 3, 6
- Glutathione metabolism: 3, 3
- Tetrahydrobiopterin metabolism: 3, 2
- Cholesterol metabolism: 3, 2
- Urea cycle: 3, 2
- Inositol phosphate metabolism: 3, 1
- Fatty acid oxidation: 2, 3
- Heme synthesis: 2, 2
- Histidine metabolism: 2, 2
- Citric acid cycle: 2, 1
- Miscellaneous: 2, 2
- Unassigned: 2, 2
- Plant polysaccharide degradation: 2, 2
- ROS detoxification: 2, 2
- Sulfur metabolism: 2, 3
- Benzoate degradation: 1, 1
- Beta-alanine metabolism: 1, 1
- Biotin metabolism: 1, 3
- tRNA Charging: 1, 1
- Lipopolysaccharide biosynthesis: 1, 1
- Taurine and hypotaurine metabolism: 1, 1
- O-glycan degradation: 1, 1
- Glyoxylate and dicarboxylate metabolism: 1, 1
- Oxidative phosphorylation: 1, 1
- Vitamin A metabolism: 1, 3
- Lipoate metabolism: 1, 1
- Others: 1, 2
- CoA catabolism: 1, 1
- Bile acid synthesis: 1, 3

Biomass reaction biomass111: 0.0079397 10-Formyltetrahydrofolate + 0.0079397 2-Demethylmenaquinone 8 + 0.0079397 5-Methyltetrahydrofolate + 0.0079397 acyl carrier protein + 0.0018061 Peptidoglycan polymer (n subunits) + 0.0079397 Adenosylcobalamin + 0.0018061 Anteisoheptadecanoyllipoteichoic acid (n=24), linked, unsubstituted + 0.0018061 Anteisoheptadecanoyllipoteichoic acid (n=24), linked, N-acetyl-D-glucosamine + 0.0018061 Anteisoheptadecanoyllipoteichoic acid (n=24), linked, D-alanine substituted + 0.0018061 Anteisoheptadecanoyllipoteichoic acid (n=24), linked, glucose substituted + 0.26756 L-alanine + 0.0079397 S-Adenosyl-L-methionine + 0.1934 L-arginine + 0.14833 L-asparagine + 0.14833 L-aspartate + 41.2914 ATP + 0.0079397 calcium(2+) + 0.0079397 Chloride + 0.0085871 cardiolipin (tetraoctadecanoyl, n-C18:0) + 0.0085871 cardiolipin (14-methyl-hexadecanoyl, anteiso-C17) + 0.0085871 cardiolipin (15-methyl-hexadecanoyl, iso-C17) + 0.0079397 Coenzyme A + 0.0079397 Co2+ + 0.026124 CTP + 0.0079397 Cu2+ + 0.056954 L-cysteine + 0.016521 dATP + 0.010356 dCTP + 0.010356 dGTP + DNA replication + 0.016521 dTTP + 0.0079397 Flavin adenine dinucleotide oxidized + 0.0079397 Fe2+ + 0.0079397 Fe3+ + 0.26101 L-glutamine + 0.26101 L-glutamate + 0.40933 Glycine + 0.0018061 glycerol teichoic acid (n=45), linked, unsubstituted + 0.0018061 glycerol teichoic acid (n=45), linked, D-ala substituted + 0.0018061 glycerol teichoic acid (n=45), linked, glucose substituted + 0.0079397 Reduced glutathione + 0.042403 GTP + 41.257 proton + 0.081948 L-histidine + 0.0018061 Isoheptadecanoyllipoteichoic acid (n=24), linked, unsubstituted + 0.0018061 Isoheptadecanoyllipoteichoic acid (n=24), linked, N-acetyl-D-glucosamine + 0.0018061 Isoheptadecanoyllipoteichoic acid (n=24), linked, D-alanine substituted + 0.0018061 Isoheptadecanoyllipoteichoic acid (n=24), linked, glucose substituted + 0.27043 L-isoleucine + 0.0079397 potassium + 0.34746 L-leucine + 0.3237 L-lysine + 0.1135 L-methionine + 0.0079397 magnesium + 0.0079397 Mn2+ + 0.0079397 Menaquinone 8 + 0.0079397 Nicotinamide adenine dinucleotide + 0.0079397 Nicotinamide adenine dinucleotide phosphate + 0.0085871 phosphatidylethanolamine (dioctadecanoyl, n-C18:0) + 0.0085871 Phosphatidylethanolamine (14-methyl-hexadecanoyl, anteiso-C17) + 0.0085871 Phosphatidylethanolamine (15-methyl-hexadecanoyl, iso-C17) + 0.0085871 Phosphatidylglycerol (dioctadecanoyl, n-C18:0) + 0.0085871 Phosphatidylglycerol (14-methyl-hexadecanoyl, anteiso-C17) + 0.0085871 Phosphatidylglycerol (15-methyl-hexadecanoyl, iso-C17) + 0.17619 L-phenylalanine + 0.0079397 Protoheme + 0.16103 L-proline + Protein biosynthesis + 0.0079397 Putrescine + 0.0079397 Pyridoxal 5-phosphate + 0.0079397 Ubiquinone-8 + 0.0079397 Riboflavin + RNA transcription + 0.21675 L-serine + 0.0079397 Siroheme + 0.0079397 sulfate + 0.0079397 Spermidine + 0.0018061 Stearoyllipoteichoic acid (n=24), linked, unsubstituted + 0.0018061 Stearoyllipoteichoic acid (n=24), linked, N-acetyl-D-glucosamine + 0.0018061 Stearoyllipoteichoic acid (n=24), linked, D-alanine substituted + 0.0018061 Stearoyllipoteichoic acid (n=24), linked, glucose substituted + 0.0018061 minor teichoic acid (acetylgalactosamine glucose phosphate, n=30) + 0.0079397 5,6,7,8-Tetrahydrofolate + 0.0079397 Thiamine diphosphate + 0.18684 L-threonine + 0.054496 L-tryptophan + 0.11104 L-tyrosine + 0.0018061 Undecaprenyl diphosphate + 0.028225 UTP + 0.30772 L-valine + 0.0079397 Zinc => 0.0072242 Peptidoglycan polymer (n-1 subunits) + 41.257 ADP + 0.0079397 apoprotein + Produced biomass + 0.0079397 Cobinamide + 0.0079397 5,6-Dimethylbenzimidazole + 45.354 Water + 41.2491 hydrogenphosphate + 0.1849 Diphosphate